Cardiolipin Biosynthesis CL(18:1(9Z)/20:5(5Z,8Z,11Z,14Z,17Z)/20:5(5Z,8Z,11Z,14Z,17Z)/16:1(9Z)) (SMP0293296, PW298921)

Organism: Mus musculus
Category: Metabolite Pathway / Metabolic
Propagated by homology from PW217550

Description:
Cardiolipin (CL) is an important component of the inner mitochondrial membrane where it constitutes about 20% of the total lipid composition. It is essential for the optimal function of numerous enzymes that are involved in mitochondrial energy metabolism (Wikipedia). Cardiolipin biosynthesis occurs mainly in the mitochondria, but there also exists an alternative synthesis route for CDP-diacylglycerol that takes place in the endoplasmic reticulum. This second route may supplement this pathway. All membrane-localized enzymes are coloured dark green in the image. First, dihydroxyacetone phosphate (or glycerone phosphate) from glycolysis is used by the cytosolic enzyme glycerol-3-phosphate dehydrogenase [NAD(+)] to synthesize sn-glycerol 3-phosphate. Second, the mitochondrial outer membrane enzyme glycerol-3-phosphate acyltransferase esterifies an acyl-group to the sn-1 position of sn-glycerol 3-phosphate to form 1-acyl-sn-glycerol 3-phosphate (lysophosphatidic acid or LPA). Third, the enzyme 1-acyl-sn-glycerol-3-phosphate acyltransferase converts LPA into phosphatidic acid (PA or 1,2-diacyl-sn-glycerol 3-phosphate) by esterifying an acyl-group to the sn-2 position of the glycerol backbone. PA is then transferred to the inner mitochondrial membrane to continue cardiolipin synthesis. Fourth, magnesium-dependent phosphatidate cytidylyltransferase catalyzes the conversion of PA into CDP-diacylglycerol. Fifth, CDP-diacylglycerol--glycerol-3-phosphate 3-phosphatidyltransferase synthesizes phosphatidylglycerophosphate (PGP). Sixth, phosphatidylglycerophosphatase and protein-tyrosine phosphatase dephosphorylates PGP to form phosphatidylglycerol (PG). Last, cardiolipin synthase catalyzes the synthesis of cardiolipin by transferring a phosphatidyl group from a second CDP-diacylglycerol to PG. It requires a divalent metal cation cofactor.

Proteins:
Glycerol-3-phosphate dehydrogenase [NAD(+)], cytoplasmic (Gpd1, P13707); Glycerol-3-phosphate dehydrogenase [NAD(+)], cytoplasmic (Gpd1, Q5DTS5); 1-Acyl-sn-glycerol-3-phosphate acyltransferase epsilon (Agpat5, Q9D1E8); 1-acyl-sn-glycerol-3-phosphate acyltransferase epsilon (Agpat5, Q8CGN6); Phosphatidate cytidylyltransferase 2 (Cds2, Q99L43); Phosphatidate cytidylyltransferase 2 (Cds2, Q6NSU1); CDP-diacylglycerol--glycerol-3-phosphate 3-phosphatidyltransferase, mitochondrial (Pgs1, Q8BHF7); CDP-diacylglycerol--glycerol-3-phosphate 3-phosphatidyltransferase, mitochondrial (Pgs1, Q8R4R7); Phosphatidylglycerophosphatase and protein-tyrosine phosphatase 1 (Ptpmt1, Q66GT5); Phosphatidylglycerophosphatase and protein-tyrosine phosphatase 1 (Ptpmt1, Q9D622); Glycerol-3-phosphate acyltransferase; Cardiolipin synthase

Genes in the diagram:
Gpam, Crls1

Metabolites:
CDP-DG(18:1(9Z)/20:5(5Z,8Z,11Z,14Z,17Z)); Coenzyme A; Cytidine monophosphate; Cytidine triphosphate; Dihydroxyacetone phosphate; Eicosapentaenoyl-CoA; Glycerol 3-phosphate; Hydrogen Ion; LysoPA(18:1(9Z)/0:0); NAD; NADH; Oleoyl-CoA; PA(18:1(9Z)/20:5(5Z,8Z,11Z,14Z,17Z)); PG(16:0/16:0); PGP(18:1(9Z)/20:5(5Z,8Z,11Z,14Z,17Z)); Phosphate; Pyrophosphate; Water

Reactions among these elements:
1. Dihydroxyacetone phosphate + NADH => Glycerol 3-phosphate + NAD; enzyme: Glycerol-3-phosphate dehydrogenase [NAD(+)], cytoplasmic (Gpd1)
2. CDP-DG(18:1(9Z)/20:5(5Z,8Z,11Z,14Z,17Z)) + Glycerol 3-phosphate => PGP(18:1(9Z)/20:5(5Z,8Z,11Z,14Z,17Z)) + Cytidine monophosphate; enzyme: CDP-diacylglycerol--glycerol-3-phosphate 3-phosphatidyltransferase, mitochondrial
3. Oleoyl-CoA + Glycerol 3-phosphate => Coenzyme A + LysoPA(18:1(9Z)/0:0); enzyme: Glycerol-3-phosphate acyltransferase (Gpam), glycerol-3-phosphate acyltransferase
4. LysoPA(18:1(9Z)/0:0) + Eicosapentaenoyl-CoA => Coenzyme A + PA(18:1(9Z)/20:5(5Z,8Z,11Z,14Z,17Z)); enzyme: 1-Acyl-sn-glycerol-3-phosphate acyltransferase epsilon

References:
PMID 3027100, PMID 3755721, PMID 3015943, PMID 1721057, PMID 16682971, PMID 16141072